# Nucleotide metabolism - Geotalea daltonii
KEGG pathway geo01232
Organism: Geotalea daltonii (Prokaryotes > Bacteria > Thermodesulfobacteriota > Geotalea)
Genes are placed on KEGG's reference pathway by orthology. The organism may not use every step.
Class: Pathway map

[Guanine ribonucleotide biosynthesis, IMP => GDP,GTP (module M00050, complete in this genome)]
1) IMP => Xanthosine 5'-phosphate. IMP + NAD+ + H2O <=> Xanthosine 5'-phosphate + NADH + H+ (R01130, EC 1.1.1.205). Catalysed by IMP dehydrogenase: guaB (Geob_2181).
2) Xanthosine 5'-phosphate => GMP. ATP + Xanthosine 5'-phosphate + Ammonia <=> AMP + Diphosphate + GMP (R01230, EC 6.3.5.2). Catalysed by GMP synthase (glutamine-hydrolysing): guaA (Geob_2182). Alternatively: ATP + Xanthosine 5'-phosphate + L-Glutamine + H2O <=> AMP + Diphosphate + GMP + L-Glutamate (R01231, EC 6.3.5.2). Catalysed by GMP synthase (glutamine-hydrolysing): guaA.
3) GMP <=> GDP. ATP + GMP <=> ADP + GDP (R00332, EC 2.7.4.8). Catalysed by guanylate kinase: gmk (Geob_2143).
4) GDP <=> GTP. ATP + GDP <=> ADP + GTP (R00330, EC 2.7.4.6). Catalysed by nucleoside-diphosphate kinase: ndk (Geob_3546).

[Pyrimidine ribonucleotide biosynthesis, UMP => UDP/UTP,CDP/CTP (module M00052, complete in this genome)]
1) UMP <=> UDP. ATP + UMP <=> ADP + UDP (R00158, EC 2.7.4.22). Catalysed by uridylate kinase: pyrH (Geob_1520).
2) UDP <=> UTP. ATP + UDP <=> ADP + UTP (R00156, EC 2.7.4.6). Catalysed by nucleoside-diphosphate kinase: ndk.
3) UTP => CTP. ATP + UTP + Ammonia <=> ADP + Orthophosphate + CTP (R00571, EC 6.3.4.2). Catalysed by CTP synthase: pyrG (Geob_2273). Alternatively: ATP + UTP + L-Glutamine + H2O <=> ADP + Orthophosphate + CTP + L-Glutamate (R00573, EC 6.3.4.2). Catalysed by CTP synthase: pyrG.
4) CTP <=> CDP. ATP + CDP <=> ADP + CTP (R00570, EC 2.7.4.6). Catalysed by nucleoside-diphosphate kinase: ndk.

[Adenine ribonucleotide biosynthesis, IMP => ADP,ATP (module M00049, complete in this genome)]
1) IMP => N6-(1,2-Dicarboxyethyl)-AMP. GTP + IMP + L-Aspartate <=> GDP + Orthophosphate + N6-(1,2-Dicarboxyethyl)-AMP (R01135, EC 6.3.4.4). Catalysed by adenylosuccinate synthase: purA (Geob_0846).
2) N6-(1,2-Dicarboxyethyl)-AMP => AMP. N6-(1,2-Dicarboxyethyl)-AMP <=> Fumarate + AMP (R01083, EC 4.3.2.2). Catalysed by adenylosuccinate lyase: purB (Geob_2894).
3) AMP <=> ADP. ATP + AMP <=> 2 ADP (R00127, EC 2.7.4.3). Catalysed by adenylate kinase: adk (Geob_3604).
4) ADP <=> ATP. ATP + NDP <=> ADP + Nucleoside triphosphate (R00331, EC 2.7.4.6). Catalysed by nucleoside-diphosphate kinase: ndk.

[Deoxyribonucleotide biosynthesis, ADP/GDP/CDP/UDP => dATP/dGTP/dCTP/dUTP (module M00053, partly present)]
1) ADP => dADP. dADP + Thioredoxin disulfide + H2O <=> Thioredoxin + ADP (R02017, EC 1.17.4.1). Catalysed by ribonucleoside-diphosphate reductase alpha chain: nrdJ (Geob_3024).
2) dADP <=> dATP. ATP + dADP <=> ADP + dATP (R01137, EC 2.7.4.6). Catalysed by nucleoside-diphosphate kinase: ndk.
3) New starting compound: GDP => dGDP. dGDP + Thioredoxin disulfide + H2O <=> GDP + Thioredoxin (R02019, EC 1.17.4.1). Catalysed by ribonucleoside-diphosphate reductase alpha chain: nrdJ.
4) dGDP <=> dGTP. ATP + dGDP <=> ADP + dGTP (R01857, EC 2.7.4.6). Catalysed by nucleoside-diphosphate kinase: ndk.
5) New starting compound: CDP => dCDP. dCDP + Thioredoxin disulfide + H2O <=> Thioredoxin + CDP (R02024, EC 1.17.4.1). Catalysed by ribonucleoside-diphosphate reductase alpha chain: nrdJ.
6) dCDP <=> dCTP. ATP + dCDP <=> ADP + dCTP (R02326, EC 2.7.4.6). Catalysed by nucleoside-diphosphate kinase: ndk.
7) New starting compound: UDP <=> dUDP. dUDP + Thioredoxin disulfide + H2O <=> Thioredoxin + UDP (R02018, EC 1.17.4.1). Catalysed by ribonucleoside-diphosphate reductase alpha chain: nrdJ.
8) dUDP <=> dUTP. ATP + dUDP <=> ADP + dUTP (R02331, EC 2.7.4.6). Catalysed by nucleoside-diphosphate kinase: ndk.

[Pyrimidine deoxyribonucleotide biosynthesis, UDP => dTTP (module M00938, partly present)]
1) UDP <=> dUDP. Reaction R02018 (nrdJ), as in step 7 of module M00053.
2) dUDP <=> dUTP. Reaction R02331 (ndk), as in step 8 of module M00053.
3) dUTP => dUMP. dUTP + H2O <=> dUMP + Diphosphate (R02100, EC 3.6.1.23). Catalysed by dUTP diphosphatase: dut (Geob_2699).
4) dUMP => dTMP. 5,10-Methylenetetrahydrofolate + dUMP + NADPH + H+ <=> Tetrahydrofolate + dTMP + NADP+ (R06613, EC 2.1.1.148). Catalysed by thymidylate synthase (FAD): thyX (Geob_0683).
5) dTMP => dTDP. ATP + dTMP <=> ADP + dTDP (R02094, EC 2.7.4.9). Catalysed by dTMP kinase: tmk (Geob_2152).
6) dTDP <=> dTTP. ATP + dTDP <=> ADP + dTTP (R02093, EC 2.7.4.6). Catalysed by nucleoside-diphosphate kinase: ndk.

[Adenine ribonucleotide degradation, AMP => Urate (module M00958, partly present)]
1) AMP => IMP. Reaction R00181. No gene is listed for this step.
2) IMP => Inosine. IMP + H2O <=> Inosine + Orthophosphate (R01126, EC 3.1.3.5, 3.1.3.-). Catalysed by 5'/3'-nucleotidase: surE (Geob_3335); GMP/IMP 5'-nucleotidase: Geob_2682.
3) From the substrate of step 1: AMP => Adenosine. AMP + H2O <=> Adenosine + Orthophosphate (R00183, EC 3.1.3.5). Catalysed by 5'/3'-nucleotidase: surE.
4) Adenosine => Inosine. Adenosine + H2O <=> Inosine + Ammonia (R01560, EC 3.5.4.4). Catalysed by purine-nucleoside/S-methyl-5'-thioadenosine phosphorylase / adenosine deaminase: Geob_1028.
5) Inosine <=> Hypoxanthine. Inosine + Orthophosphate <=> Hypoxanthine + alpha-D-Ribose 1-phosphate (R01863, EC 2.4.2.1). Catalysed by purine-nucleoside/S-methyl-5'-thioadenosine phosphorylase / adenosine deaminase: Geob_1028; purine/pyrimidine-nucleoside phosphorylase: Geob_2992.
6) Hypoxanthine => Xanthine. Reaction R01768 or R01769. No gene is listed for this step.
7) Xanthine => Urate. Reaction R02103 or R02107. No gene is listed for this step.

[Guanine ribonucleotide degradation, GMP => Urate (module M00959, partly present)]
1) GMP => Guanosine. GMP + H2O <=> Guanosine + Orthophosphate (R01227, EC 3.1.3.5, 3.1.3.-). Catalysed by 5'/3'-nucleotidase: surE; GMP/IMP 5'-nucleotidase: Geob_2682.
2) Guanosine <=> Guanine. Guanosine + Orthophosphate <=> Guanine + alpha-D-Ribose 1-phosphate (R02147, EC 2.4.2.1). Catalysed by purine-nucleoside/S-methyl-5'-thioadenosine phosphorylase / adenosine deaminase: Geob_1028; purine/pyrimidine-nucleoside phosphorylase: Geob_2992.
3) Guanine => Xanthine. Reaction R01676. No gene is listed for this step.
4) Xanthine => Urate. Reaction R02103 or R02107. No gene is listed for this step.

[Further reactions]
- Adenine <=> AMP. AMP + Diphosphate <=> Adenine + 5-Phospho-alpha-D-ribose 1-diphosphate (R00190, EC 2.4.2.7). Catalysed by adenine phosphoribosyltransferase: apt (Geob_3332).
- Hypoxanthine => IMP. IMP + Diphosphate <=> Hypoxanthine + 5-Phospho-alpha-D-ribose 1-diphosphate (R01132, EC 2.4.2.8). Catalysed by hypoxanthine phosphoribosyltransferase: Geob_1621.
- GMP => IMP. IMP + Ammonia + NADP+ <=> GMP + NADPH + H+ (R01134, EC 1.7.1.7). Catalysed by GMP reductase: guaC (Geob_1174).
- dGTP => Deoxyguanosine. dGTP + H2O <=> Deoxyguanosine + Triphosphate (R01856, EC 3.1.5.1). Catalysed by dGTPase: Geob_3282.
- dGMP => Deoxyguanosine. dGMP + H2O <=> Deoxyguanosine + Orthophosphate (R01968, EC 3.1.3.5). Catalysed by 5'/3'-nucleotidase: surE.
- Guanine => GMP. GMP + Diphosphate <=> Guanine + 5-Phospho-alpha-D-ribose 1-diphosphate (R01229, EC 2.4.2.8). Catalysed by hypoxanthine phosphoribosyltransferase: Geob_1621.
- dGMP <=> dGDP. ATP + dGMP <=> ADP + dGDP (R02090, EC 2.7.4.8). Catalysed by guanylate kinase: gmk.
- Uracil => UMP. UMP + Diphosphate <=> Uracil + 5-Phospho-alpha-D-ribose 1-diphosphate (R00966, EC 2.4.2.9). Catalysed by pyrimidine operon attenuation protein / uracil phosphoribosyltransferase: pyrR (Geob_3263).
- UMP => Uridine. UMP + H2O <=> Uridine + Orthophosphate (R00963, EC 3.1.3.5). Catalysed by 5'/3'-nucleotidase: surE.
- Uridine <=> Uracil. Uridine + Orthophosphate <=> Uracil + alpha-D-Ribose 1-phosphate (R01876, EC 2.4.2.2). Catalysed by purine/pyrimidine-nucleoside phosphorylase: Geob_2992.
- CMP => Cytidine. CMP + H2O <=> Cytidine + Orthophosphate (R00511, EC 3.1.3.5). Catalysed by 5'/3'-nucleotidase: surE.
- CMP <=> CDP. ATP + CMP <=> ADP + CDP (R00512, EC 2.7.4.25). Catalysed by CMP/dCMP kinase: cmk (Geob_2362).
- Cytidine => Uridine. Cytidine + H2O <=> Uridine + Ammonia (R01878, EC 3.5.4.5). Catalysed by cytidine deaminase: cdd (Geob_0581).
- Cytidine <=> Cytosine. Cytidine + Orthophosphate <=> Cytosine + alpha-D-Ribose 1-phosphate (R02296, EC 2.4.2.2). Catalysed by purine/pyrimidine-nucleoside phosphorylase: Geob_2992.
- dCMP => dUMP. dCMP + H2O <=> dUMP + Ammonia (R01663, EC 3.5.4.12). Catalysed by dCMP deaminase: Geob_2673.
- dUMP => dUDP. ATP + dUMP <=> ADP + dUDP (R02098, EC 2.7.4.9). Catalysed by dTMP kinase: tmk.
- dUMP => Deoxyuridine. dUMP + H2O <=> Deoxyuridine + Orthophosphate (R02102, EC 3.1.3.5). Catalysed by 5'/3'-nucleotidase: surE.
- dCMP => Deoxycytidine. dCMP + H2O <=> Deoxycytidine + Orthophosphate (R01664, EC 3.1.3.5). Catalysed by 5'/3'-nucleotidase: surE.
- dCMP <=> dCDP. ATP + dCMP <=> ADP + dCDP (R01665, EC 2.7.4.25). Catalysed by CMP/dCMP kinase: cmk.
- Deoxycytidine => Deoxyuridine. Deoxycytidine + H2O <=> Deoxyuridine + Ammonia (R02485, EC 3.5.4.5). Catalysed by cytidine deaminase: cdd.
- dTMP => Thymidine. dTMP + H2O <=> Thymidine + Orthophosphate (R01569, EC 3.1.3.5). Catalysed by 5'/3'-nucleotidase: surE.
- Thymidine <=> Thymine. Thymidine + Orthophosphate <=> Thymine + 2-Deoxy-D-ribose 1-phosphate (R01570, EC 2.4.2.2). Catalysed by purine/pyrimidine-nucleoside phosphorylase: Geob_2992.
- dTTP => dTMP. dTTP + H2O <=> dTMP + Diphosphate (R11323, EC 3.6.1.9, 3.6.1.-). Catalysed by nucleoside triphosphate diphosphatase: mazG (Geob_1879); nucleoside triphosphate pyrophosphatase: maf (Geob_1563).
- Adenosine <=> Adenine. Adenosine + Orthophosphate <=> Adenine + alpha-D-Ribose 1-phosphate (R01561, EC 2.4.2.1). Catalysed by purine-nucleoside/S-methyl-5'-thioadenosine phosphorylase / adenosine deaminase: Geob_1028; purine/pyrimidine-nucleoside phosphorylase: Geob_2992.
- Xanthine => Xanthosine 5'-phosphate. Xanthosine 5'-phosphate + Diphosphate <=> Xanthine + 5-Phospho-alpha-D-ribose 1-diphosphate (R02142, EC 2.4.2.8). Catalysed by hypoxanthine phosphoribosyltransferase: Geob_1621.
- Xanthosine 5'-phosphate => Xanthosine. Xanthosine 5'-phosphate + H2O <=> Xanthosine + Orthophosphate (R02719, EC 3.1.3.5). Catalysed by 5'/3'-nucleotidase: surE.
- Xanthosine <=> Xanthine. Xanthosine + Orthophosphate <=> Xanthine + alpha-D-Ribose 1-phosphate (R02297, EC 2.4.2.1). Catalysed by purine/pyrimidine-nucleoside phosphorylase: Geob_2992.
- ATP => AMP. ATP + H2O <=> AMP + Diphosphate (R00087, EC 3.6.1.9). Catalysed by nucleoside triphosphate diphosphatase: mazG.
- GTP => GMP. GTP + H2O <=> GMP + Diphosphate (R00426, EC 3.6.1.9). Catalysed by nucleoside triphosphate diphosphatase: mazG.
- UTP => UMP. UTP + H2O <=> UMP + Diphosphate (R00662, EC 3.6.1.9, 3.6.1.-). Catalysed by nucleoside triphosphate diphosphatase: mazG; nucleoside triphosphate pyrophosphatase: maf.
- CTP => CMP. CTP + H2O <=> CMP + Diphosphate (R00515, EC 3.6.1.9, 3.6.1.-). Catalysed by nucleoside triphosphate diphosphatase: mazG; nucleoside triphosphate pyrophosphatase: maf.
- XTP => Xanthosine 5'-phosphate. XTP + H2O <=> Xanthosine 5'-phosphate + Diphosphate (R02720, EC 3.6.1.66). Catalysed by XTP/dITP diphosphohydrolase: rdgB (Geob_3020).
- dIDP <=> dITP. ATP + dIDP <=> ADP + dITP (R03530, EC 2.7.4.6). Catalysed by nucleoside-diphosphate kinase: ndk.
- dITP => 2'-Deoxyinosine 5'-phosphate. dITP + H2O <=> 2'-Deoxyinosine 5'-phosphate + Diphosphate (R03531, EC 3.6.1.66). Catalysed by XTP/dITP diphosphohydrolase: rdgB.
- 2'-Deoxyinosine 5'-phosphate => Deoxyinosine. 2'-Deoxyinosine 5'-phosphate + H2O <=> Deoxyinosine + Orthophosphate (R12958, EC 3.1.3.5). Catalysed by 5'/3'-nucleotidase: surE.
- IDP <=> ITP. ATP + IDP <=> ADP + ITP (R00722, EC 2.7.4.6). Catalysed by nucleoside-diphosphate kinase: ndk.
- dAMP <=> dADP. ATP + dAMP <=> ADP + dADP (R01547, EC 2.7.4.3). Catalysed by adenylate kinase: adk.
- dAMP => Deoxyadenosine. dAMP + H2O <=> Deoxyadenosine + Orthophosphate (R02088, EC 3.1.3.5). Catalysed by 5'/3'-nucleotidase: surE.

[Modules complete in this genome]
- Adenine ribonucleotide biosynthesis, IMP => ADP,ATP (M00049)
- Guanine ribonucleotide biosynthesis, IMP => GDP,GTP (M00050)
- Pyrimidine ribonucleotide biosynthesis, UMP => UDP/UTP,CDP/CTP (M00052)
